Mada85 (Talon-Jost/SynCom): alkane oxidation
Organism: an organism or community that the file does not name
23 reactions and 13 genes.

- H2O + NADP + 2,5-Dioxopentanoate <-> 2 H+ + 2-Oxoglutarate + NADPH in the cytosol. 2,5-dioxopentanoate:NADP+ 5-oxidoreductase (EC 1.2.1.26), encoded by gnl_DSMZ_unitig_0_quiver_consensus_1029169_1030584 or gnl_DSMZ_unitig_0_quiver_consensus_1041506_1042924 or gnl_DSMZ_unitig_0_quiver_consensus_1611197_1609722 or gnl_DSMZ_unitig_0_quiver_consensus_2522823_2521333 or gnl_DSMZ_unitig_0_quiver_consensus_2972428_2973930 or gnl_DSMZ_unitig_0_quiver_consensus_3159363_3157924 or gnl_DSMZ_unitig_0_quiver_consensus_3275098_3273671.
- H2O + NAD + Acetaldehyde -> 2 H+ + NADH + Acetate in the cytosol. Acetaldehyde:NAD+ oxidoreductase (EC 1.2.1.5), encoded by gnl_DSMZ_unitig_0_quiver_consensus_1029169_1030602 or gnl_DSMZ_unitig_0_quiver_consensus_1041506_1042924 or gnl_DSMZ_unitig_0_quiver_consensus_1611197_1609722 or gnl_DSMZ_unitig_0_quiver_consensus_2522847_2521372 or gnl_DSMZ_unitig_0_quiver_consensus_2972428_2973930 or gnl_DSMZ_unitig_0_quiver_consensus_3159363_3157924.
- 2 H+ + NADH + beta-Alanine <-> H2O + NAD + 3-Aminopropanal in the cytosol. 3-aminopropanal:NAD+ oxidoreductase (EC 1.2.1.19, 1.5.1.35), encoded by gnl_DSMZ_unitig_0_quiver_consensus_1029175_1030575 or gnl_DSMZ_unitig_0_quiver_consensus_1041506_1042924 or gnl_DSMZ_unitig_0_quiver_consensus_1611197_1609722 or gnl_DSMZ_unitig_0_quiver_consensus_2522847_2521372 or gnl_DSMZ_unitig_0_quiver_consensus_2972428_2973930 or gnl_DSMZ_unitig_0_quiver_consensus_3159363_3157924.
- H2O + NAD + D-Glyceraldehyde -> 2 H+ + NADH + Glycerate in the cytosol. D-Glyceraldehyde:NAD+ oxidoreductase (EC 1.2.1.3, 1.1.1.70), encoded by gnl_DSMZ_unitig_0_quiver_consensus_1029169_1030584 or gnl_DSMZ_unitig_0_quiver_consensus_1041506_1042924 or gnl_DSMZ_unitig_0_quiver_consensus_1611197_1609722 or gnl_DSMZ_unitig_0_quiver_consensus_2972428_2973930 or gnl_DSMZ_unitig_0_quiver_consensus_3159363_3157924.
- H2O + NADP + 4-Aminobutanal -> 2 H+ + NADPH + GABA in the cytosol. 4-Aminobutyraldehyde:NAD+ oxidoreductase (EC 1.2.1.3, 1.1.1.70), encoded by gnl_DSMZ_unitig_0_quiver_consensus_1029169_1030584 or gnl_DSMZ_unitig_0_quiver_consensus_1041506_1042924 or gnl_DSMZ_unitig_0_quiver_consensus_1611197_1609722 or gnl_DSMZ_unitig_0_quiver_consensus_2972428_2973930 or gnl_DSMZ_unitig_0_quiver_consensus_3159363_3157924.
- H2O + NAD + 4-Aminobutanal -> 2 H+ + NADH + GABA in the cytosol. 4-aminobutanal:NAD+ 1-oxidoreductase (EC 1.2.1.19, 1.5.1.35), encoded by gnl_DSMZ_unitig_0_quiver_consensus_1029175_1030575 or gnl_DSMZ_unitig_0_quiver_consensus_1041506_1042924 or gnl_DSMZ_unitig_0_quiver_consensus_1611197_1609722 or gnl_DSMZ_unitig_0_quiver_consensus_2972428_2973930 or gnl_DSMZ_unitig_0_quiver_consensus_3159363_3157924.
- H2O + NAD + Indoleacetaldehyde <-> 2 H+ + NADH + Indoleacetate in the cytosol. Indole-3-acetaldehyde:NAD+ oxidoreductase (EC 1.2.1.3, 1.1.1.70), encoded by gnl_DSMZ_unitig_0_quiver_consensus_1029169_1030584 or gnl_DSMZ_unitig_0_quiver_consensus_1041506_1042924 or gnl_DSMZ_unitig_0_quiver_consensus_1611197_1609722 or gnl_DSMZ_unitig_0_quiver_consensus_2972428_2973930 or gnl_DSMZ_unitig_0_quiver_consensus_3159363_3157924.
- H2O + NAD + 2-Propyn-1-al <-> 2 H+ + NADH + Propynoate in the cytosol. 2-Propyn-1-al:NAD+ oxidoreductase (EC 1.2.1.3, 1.1.1.70), encoded by gnl_DSMZ_unitig_0_quiver_consensus_1029169_1030584 or gnl_DSMZ_unitig_0_quiver_consensus_1041506_1042924 or gnl_DSMZ_unitig_0_quiver_consensus_1611197_1609722 or gnl_DSMZ_unitig_0_quiver_consensus_2972428_2973930 or gnl_DSMZ_unitig_0_quiver_consensus_3159363_3157924.
- 2 H2O + NAD + Glucurone -> 3 H+ + NADH + D-Glucarate in the cytosol. D-Glucuronolactone:NAD+ oxidoreductase (EC 1.2.1.3, 1.1.1.70), encoded by gnl_DSMZ_unitig_0_quiver_consensus_1029169_1030584 or gnl_DSMZ_unitig_0_quiver_consensus_1041506_1042924 or gnl_DSMZ_unitig_0_quiver_consensus_1611197_1609722 or gnl_DSMZ_unitig_0_quiver_consensus_2972428_2973930 or gnl_DSMZ_unitig_0_quiver_consensus_3159363_3157924.
- H2O + NAD + 4-Trimethylammoniobutanal <-> 2 H+ + NADH + gamma-butyrobetaine in the cytosol. 4-Trimethylammoniobutanal:NAD+ 1-oxidoreductase (EC 1.2.1.47), encoded by gnl_DSMZ_unitig_0_quiver_consensus_1029169_1030584 or gnl_DSMZ_unitig_0_quiver_consensus_1041464_1042942 or gnl_DSMZ_unitig_0_quiver_consensus_1611203_1609761 or gnl_DSMZ_unitig_0_quiver_consensus_2522823_2521333 or gnl_DSMZ_unitig_0_quiver_consensus_2972428_2973930 or gnl_DSMZ_unitig_0_quiver_consensus_3159330_3157921 or gnl_DSMZ_unitig_0_quiver_consensus_3275098_3273671.
- H2O + NAD + Protocatechuatealdehyde <-> 2 H+ + NADH + Homoprotocatechuate in the cytosol. 3,4-Dihydroxyphenylacetaldehyde:NAD+ oxidoreductase (EC 1.2.1.29), encoded by gnl_DSMZ_unitig_0_quiver_consensus_1029169_1030602 or gnl_DSMZ_unitig_0_quiver_consensus_1041506_1042924 or gnl_DSMZ_unitig_0_quiver_consensus_1611197_1609722 or gnl_DSMZ_unitig_0_quiver_consensus_2522847_2521372 or gnl_DSMZ_unitig_0_quiver_consensus_2972428_2973930 or gnl_DSMZ_unitig_0_quiver_consensus_3159363_3157924.
- H2O + NAD + 3-Oxo-2-methylpropanoate <-> 2 H+ + NADH + Methylmalonate in the cytosol. (S)-Methylmalonate semialdehyde:NAD+ oxidoreductase (EC 1.2.1.3, 1.1.1.70), encoded by gnl_DSMZ_unitig_0_quiver_consensus_1029169_1030584 or gnl_DSMZ_unitig_0_quiver_consensus_1041506_1042924 or gnl_DSMZ_unitig_0_quiver_consensus_1611197_1609722 or gnl_DSMZ_unitig_0_quiver_consensus_2972428_2973930 or gnl_DSMZ_unitig_0_quiver_consensus_3159363_3157924.
- H2O + NAD + Imidazole acetaldehyde <-> 2 H+ + NADH + 4-Imidazoleacetate in the cytosol. Imidazole acetaldehyde:NAD+ oxidoreductase (EC 1.2.1.3, 1.1.1.70), encoded by gnl_DSMZ_unitig_0_quiver_consensus_1029169_1030584 or gnl_DSMZ_unitig_0_quiver_consensus_1041506_1042924 or gnl_DSMZ_unitig_0_quiver_consensus_1611197_1609722 or gnl_DSMZ_unitig_0_quiver_consensus_2972428_2973930 or gnl_DSMZ_unitig_0_quiver_consensus_3159363_3157924.
- H2O + NAD + 3alpha,7alpha-Dihydroxy-5beta-cholestan-26-al <-> 2 H+ + NADH + 3alpha,7alpha-Dihydroxy-5beta-cholestanate in the cytosol. 3alpha,7alpha-Dihydroxy-5beta-cholestan-26-al:NAD+ oxidoreductase (EC 1.2.1.3, 1.1.1.70), encoded by gnl_DSMZ_unitig_0_quiver_consensus_1029169_1030584 or gnl_DSMZ_unitig_0_quiver_consensus_1041506_1042924 or gnl_DSMZ_unitig_0_quiver_consensus_1611197_1609722 or gnl_DSMZ_unitig_0_quiver_consensus_2972428_2973930 or gnl_DSMZ_unitig_0_quiver_consensus_3159363_3157924.
- H2O + NAD + 3,4-Dihydroxymandelaldehyde <-> 2 H+ + NADH + Dihydroxymandelic acid in the cytosol. 3,4-Dihydroxymandelaldehyde:NAD+ oxidoreductase (EC 1.2.1.5), encoded by gnl_DSMZ_unitig_0_quiver_consensus_1029169_1030602 or gnl_DSMZ_unitig_0_quiver_consensus_1041506_1042924 or gnl_DSMZ_unitig_0_quiver_consensus_1611197_1609722 or gnl_DSMZ_unitig_0_quiver_consensus_2522847_2521372 or gnl_DSMZ_unitig_0_quiver_consensus_2972428_2973930 or gnl_DSMZ_unitig_0_quiver_consensus_3159363_3157924.
- H2O + NAD + 3-Methoxy-4-hydroxyphenylglycolaldehyde <-> 2 H+ + NADH + Vanillylmandelic acid in the cytosol. 3-Methoxy-4-hydroxyphenylglycolaldehyde:NAD+ oxidoreductase (EC 1.2.1.5), encoded by gnl_DSMZ_unitig_0_quiver_consensus_1029169_1030602 or gnl_DSMZ_unitig_0_quiver_consensus_1041506_1042924 or gnl_DSMZ_unitig_0_quiver_consensus_1611197_1609722 or gnl_DSMZ_unitig_0_quiver_consensus_2522847_2521372 or gnl_DSMZ_unitig_0_quiver_consensus_2972428_2973930 or gnl_DSMZ_unitig_0_quiver_consensus_3159363_3157924.
- H2O + NAD + 5-Hydroxyindoleacetaldehyde <-> 2 H+ + NADH + 5-Hydroxyindoleacetate in the cytosol. 5-Hydroxyindoleacetaldehyde:NAD+ oxidoreductase (EC 1.2.1.3, 1.1.1.70), encoded by gnl_DSMZ_unitig_0_quiver_consensus_1029169_1030584 or gnl_DSMZ_unitig_0_quiver_consensus_1041506_1042924 or gnl_DSMZ_unitig_0_quiver_consensus_1611197_1609722 or gnl_DSMZ_unitig_0_quiver_consensus_2972428_2973930 or gnl_DSMZ_unitig_0_quiver_consensus_3159363_3157924.
- H2O + NAD + N4-Acetylaminobutanal <-> 2 H+ + NADH + 4-Acetamidobutanoate in the cytosol. N4-Acetylaminobutanal:NAD+ oxidoreductase (EC 1.2.1.3, 1.1.1.70), encoded by gnl_DSMZ_unitig_0_quiver_consensus_1029169_1030584 or gnl_DSMZ_unitig_0_quiver_consensus_1041506_1042924 or gnl_DSMZ_unitig_0_quiver_consensus_1611197_1609722 or gnl_DSMZ_unitig_0_quiver_consensus_2972428_2973930 or gnl_DSMZ_unitig_0_quiver_consensus_3159363_3157924.
- H2O + NAD + 2-Chloroethanal <-> 2 H+ + NADH + Chloroacetic acid in the cytosol. Chloroacetaldehyde:NAD+ oxidoreductase (EC 1.2.1.3, 1.1.1.70), encoded by gnl_DSMZ_unitig_0_quiver_consensus_1029169_1030584 or gnl_DSMZ_unitig_0_quiver_consensus_1041506_1042924 or gnl_DSMZ_unitig_0_quiver_consensus_1611197_1609722 or gnl_DSMZ_unitig_0_quiver_consensus_2972428_2973930 or gnl_DSMZ_unitig_0_quiver_consensus_3159363_3157924.
- H2O + NAD + Perillaldehyde <-> 2 H+ + NADH + Perillic acid in the cytosol. Aldehyde:NAD+ oxidoreductase (EC 1.2.1.3, 1.1.1.70), encoded by gnl_DSMZ_unitig_0_quiver_consensus_1029169_1030584 or gnl_DSMZ_unitig_0_quiver_consensus_1041506_1042924 or gnl_DSMZ_unitig_0_quiver_consensus_1611197_1609722 or gnl_DSMZ_unitig_0_quiver_consensus_2972428_2973930 or gnl_DSMZ_unitig_0_quiver_consensus_3159363_3157924.
- H2O + NAD + octanal <-> 2 H+ + NADH + octanoate in the cytosol. 1-octanal dehydrogenase (NAD+) (EC 1.2.1.3, 1.1.1.70), encoded by gnl_DSMZ_unitig_0_quiver_consensus_1029169_1030584 or gnl_DSMZ_unitig_0_quiver_consensus_1041506_1042924 or gnl_DSMZ_unitig_0_quiver_consensus_1611197_1609722 or gnl_DSMZ_unitig_0_quiver_consensus_2972428_2973930 or gnl_DSMZ_unitig_0_quiver_consensus_3159363_3157924.
- H2O + NAD + 1-Octanal <-> 2 H+ + NADH + octanoate in the cytosol. fatty aldehyde dehydrogenase (EC 1.2.1.3, 1.1.1.70), encoded by gnl_DSMZ_unitig_0_quiver_consensus_1029169_1030584 or gnl_DSMZ_unitig_0_quiver_consensus_1041506_1042924 or gnl_DSMZ_unitig_0_quiver_consensus_1611197_1609722 or gnl_DSMZ_unitig_0_quiver_consensus_2972428_2973930 or gnl_DSMZ_unitig_0_quiver_consensus_3159363_3157924.
- H2O + NAD + 3-Butyn-1-al <-> 2 H+ + NADH + 3-Butynoate in the cytosol. 3-Butyn-1-al:NAD+ oxidoreductase (EC 1.2.1.3, 1.1.1.70), encoded by gnl_DSMZ_unitig_0_quiver_consensus_1029169_1030584 or gnl_DSMZ_unitig_0_quiver_consensus_1041506_1042924 or gnl_DSMZ_unitig_0_quiver_consensus_1611197_1609722 or gnl_DSMZ_unitig_0_quiver_consensus_2972428_2973930 or gnl_DSMZ_unitig_0_quiver_consensus_3159363_3157924.